Pantothenate and CoA biosynthesis in Alkalilimnicola ehrlichii MLHE-1
Subsystem of KBase model GCF_000014785.1, a genome-scale metabolic model of Alkalilimnicola ehrlichii MLHE-1. It holds 12 reactions and 10 genes.
The model file names no subsystems; reactions are grouped by the subsystem or pathway that their identifiers have in BiGG, VMH, KEGG or MetaCyc, so a group may be only a fragment of its pathway.

reaction | equation | compartment | EC | gene rule | PMID
rxn12510_c0: ATP:pantothenate 4'-phosphotransferase | ATP + PAN <-> ADP + H+ + 4-phosphopantothenate | cytosol | 2.7.1.33 | MLG_RS14635 | -
rxn09177_c0: (R)-4'-Phosphopantothenate:L-cysteine ligase | CTP + L-Cysteine + 4-phosphopantothenate -> PPi + CMP + 2 H+ + (R)-4'-Phosphopantothenoyl-L-cysteine | cytosol | 6.3.2.5 | MLG_RS14395 | -
rxn02341_c0: N-[(R)-4'-Phosphopantothenoyl]-L-cysteine carboxy-lyase | H+ + (R)-4'-Phosphopantothenoyl-L-cysteine -> CO2 + Phosphopantetheine | cytosol | 4.1.1.36 | MLG_RS14395 | -
rxn02175_c0: ATP:pantetheine-4'-phosphate adenylyltransferase | ATP + Phosphopantetheine <-> PPi + Dephospho-CoA | cytosol | 2.7.7.3 | MLG_RS13420 | -
rxn00100_c0: ATP:dephospho-CoA 3'-phosphotransferase | ATP + Dephospho-CoA -> ADP + CoA + H+ | cytosol | 2.7.1.24 | MLG_RS10565 | -
rxn12512_c0: (R)-4'-Phosphopantothenate:L-cysteine ligase | ATP + L-Cysteine + 4-phosphopantothenate -> PPi + AMP + 2 H+ + (R)-4'-Phosphopantothenoyl-L-cysteine | cytosol | 6.3.2.5, 6.3.2.51 | MLG_RS14395 | -
rxn01790_c0: (R)-Pantoate:NADP+ 2-oxidoreductase | NADP + Pantoate <-> NADPH + H+ + 2-Dehydropantoate | cytosol | 1.1.1.169 | MLG_RS02785 | -
rxn00912_c0: 5,10-Methylenetetrahydrofolate:3-methyl-2-oxobutanoate hydroxymethyltransferase | H2O + 3-Methyl-2-oxobutanoate + 5-10-Methylenetetrahydrofolate <-> Tetrahydrofolate + 2-Dehydropantoate | cytosol | 2.1.2.11 | MLG_RS02890 | -
rxn02186_c0: 2,3-Dihydroxy-3-methylbutanoate:NADP+ oxidoreductase (isomerizing) | NADPH + H+ + ALCTT <-> NADP + 2,3-Dihydroxy-isovalerate | cytosol | 1.1.1.86 | MLG_RS02785 | -
rxn00898_c0: 2,3-Dihydroxy-3-methylbutanoate hydro-lyase | 2,3-Dihydroxy-isovalerate -> H2O + 3-Methyl-2-oxobutanoate | cytosol | 4.2.1.9 | MLG_RS07930 and MLG_RS02100 | -
rxn06022_c0: [Acyl-carrier-protein] 4'-pantetheine-phosphohydrolase | H2O + ACP -> 2 H+ + Phosphopantetheine + apo-ACP | cytosol | 3.1.4.14 | MLG_RS10510 | -
rxn06023_c0: CoA:apo-[acyl-carrier-protein] pantetheinephosphotransferase | CoA + apo-ACP <-> Adenosine 3-5-bisphosphate + ACP | cytosol | 2.7.8.-, 2.7.8.7 | MLG_RS06895 | -

Genes: MLG_RS14395, MLG_RS07930, MLG_RS02100, MLG_RS10565, MLG_RS13420, MLG_RS10510, MLG_RS06895, MLG_RS14635, MLG_RS02785, MLG_RS02890